3,8-divinyl-chlorophyllide a biosynthesis II (anaerobic) in an organism or community that the file does not name
Subsystem of HS (PaulineGHG/aucomana), a genome-scale metabolic model of an organism or community that the file does not name. It holds 4 reactions and 7 genes.

1. Mg-protoporphyrin IX magnesium-lyase (RXN1F-20)
   ATP + protoporphyrin IX + Mg2+ + H2O → 3 H+ + Mg-protoporphyrin + phosphate + ADP  (cytosol)
   Genes: (EcHS_A3983) or (EcHS_A2419) or (EcHS_A1418)

2. S-adenosyl-L-methionine:magnesium-protoporphyrin-IX (RXN-MG-PROTOPORPHYRIN-METHYLESTER-SYN)
   S-adenosyl-L-methionine + Mg-protoporphyrin → S-adenosyl-L-homocysteine + magnesium-protoporphyrin IX 13-monomethyl ester  (cytosol)
   Genes: EcHS_A1028

3. uroporphyrinogen decarboxylase (UROGENDECARBOX-RXN)
   uroporphyrinogen-III + 4 H+ → coproporphyrinogen III + 4 CO2  (cytosol)
   Genes: EcHS_A4231

4. putative oxygen-independent coproporphyrinogen III oxidase (HEMN-RXN)
   2 S-adenosyl-L-methionine + coproporphyrinogen III → protoporphyrinogen IX + 2 CO2 + 2 L-methionine + 2 5'-deoxyadenosine  (cytosol)
   Genes: (EcHS_A3115) or (EcHS_A4092)

Genes: EcHS_A3115, EcHS_A4092, EcHS_A1028, EcHS_A3983, EcHS_A2419, EcHS_A1418, EcHS_A4231